One subsystem of NT5048 (franciscozorrilla/melanie_screen_GEMs), a genome-scale metabolic model of an organism or community that the file does not name: 118 reactions and 76 genes.
The model file names no subsystems; reactions are grouped by the subsystem or pathway that their identifiers have in BiGG, VMH, KEGG or MetaCyc, so a group may be only a fragment of its pathway.

1. 1,2 diacylglycerol transport via flipping (periplasm to cytoplasm, n-C12:0)
   1,2-Diacyl-sn-glycerol (didodecanoyl, n-C12:0) [periplasm] → 1,2-Diacyl-sn-glycerol (didodecanoyl, n-C12:0) [cytosol]

2. 1,2 diacylglycerol transport via flipping (periplasm to cytoplasm, n-C14:0)
   1,2-Diacyl-sn-glycerol (ditetradecanoyl, n-C14:0) [periplasm] → 1,2-Diacyl-sn-glycerol (ditetradecanoyl, n-C14:0) [cytosol]

3. 1,2 diacylglycerol transport via flipping (periplasm to cytoplasm, n-C14:1)
   1,2-Diacyl-sn-glycerol (ditetradec-7-enoyl, n-C14:1) [periplasm] → 1,2-Diacyl-sn-glycerol (ditetradec-7-enoyl, n-C14:1) [cytosol]

4. 1,2 diacylglycerol transport via flipping (periplasm to cytoplasm, n-C16:0)
   1,2-Diacyl-sn-glycerol (dihexadecanoyl, n-C16:0) [periplasm] → 1,2-Diacyl-sn-glycerol (dihexadecanoyl, n-C16:0) [cytosol]

5. 1,2 diacylglycerol transport via flipping (periplasm to cytoplasm, n-C16:1)
   1,2-Diacyl-sn-glycerol (dihexadec-9-enoyl, n-C16:1) [periplasm] → 1,2-Diacyl-sn-glycerol (dihexadec-9-enoyl, n-C16:1) [cytosol]

6. 1,2 diacylglycerol transport via flipping (periplasm to cytoplasm, n-C18:0)
   1,2-Diacyl-sn-glycerol (dioctadecanoyl, n-C18:0) [periplasm] → 1,2-Diacyl-sn-glycerol (dioctadecanoyl, n-C18:0) [cytosol]

7. 2-Acyl-sn-glycero-3-phosphatidate (n-C16:1) transporter via facilitated diffusion (periplasm)
   2-hexadec-9-enoyl-sn-glycerol 3-phosphate [periplasm] → 2-hexadec-9-enoyl-sn-glycerol 3-phosphate [cytosol]

8. 2-Acyl-sn-glycero-3-phosphatidate (n-C18:0) transporter via facilitated diffusion (periplasm)
   2-octadecanoyl-sn-glycerol 3-phosphate [periplasm] → 2-octadecanoyl-sn-glycerol 3-phosphate [cytosol]

9. 2-Acyl-sn-glycero-3-phosphatidate (n-C18:1) transporter via facilitated diffusion (periplasm)
   2-octadec-11-enoyl-sn-glycerol 3-phosphate [periplasm] → 2-octadec-11-enoyl-sn-glycerol 3-phosphate [cytosol]

10. 2-Acyl-sn-glycero-3-phosphoethanolamine (n-C12:0) transporter via facilitated diffusion (periplasm)
   2-Acyl-sn-glycero-3-phosphoethanolamine (n-C12:0) [periplasm] → 2-Acyl-sn-glycero-3-phosphoethanolamine (n-C12:0) [cytosol]

11. 2-Acyl-sn-glycero-3-phosphoethanolamine (n-C14:0) transporter via facilitated diffusion (periplasm)
   2-Acyl-sn-glycero-3-phosphoethanolamine (n-C14:0) [periplasm] → 2-Acyl-sn-glycero-3-phosphoethanolamine (n-C14:0) [cytosol]

12. 2-Acyl-sn-glycero-3-phosphoethanolamine (n-C14:1) transporter via facilitated diffusion (periplasm)
   2-Acyl-sn-glycero-3-phosphoethanolamine (n-C14:1) [periplasm] → 2-Acyl-sn-glycero-3-phosphoethanolamine (n-C14:1) [cytosol]

13. 2-Acyl-sn-glycero-3-phosphoethanolamine (n-C16:0) transporter via facilitated diffusion (periplasm)
   2-Acyl-sn-glycero-3-phosphoethanolamine (n-C16:0) [periplasm] → 2-Acyl-sn-glycero-3-phosphoethanolamine (n-C16:0) [cytosol]

14. 2-Acyl-sn-glycero-3-phosphoethanolamine (n-C16:1) transporter via facilitated diffusion (periplasm)
   2-Acyl-sn-glycero-3-phosphoethanolamine (n-C16:1) [periplasm] → 2-Acyl-sn-glycero-3-phosphoethanolamine (n-C16:1) [cytosol]

15. 2-Acyl-sn-glycero-3-phosphoethanolamine (n-C18:0) transporter via facilitated diffusion (periplasm)
   2-Acyl-sn-glycero-3-phosphoethanolamine (n-C18:0) [periplasm] → 2-Acyl-sn-glycero-3-phosphoethanolamine (n-C18:0) [cytosol]

16. 2-Acyl-sn-glycero-3-phosphoethanolamine (n-C18:1) transporter via facilitated diffusion (periplasm)
   2-Acyl-sn-glycero-3-phosphoethanolamine (n-C18:1) [periplasm] → 2-Acyl-sn-glycero-3-phosphoethanolamine (n-C18:1) [cytosol]

17. 2-Acyl-sn-glycero-3-phosphoglycerol (n-C14:1) transporter via facilitated diffusion (periplasm)
   2-Acyl-sn-glycero-3-phosphoglycerol (n-C14:1) [periplasm] → 2-Acyl-sn-glycero-3-phosphoglycerol (n-C14:1) [cytosol]

18. N-Acetyl-D-glucosamine transport via PEP:Pyr PTS  (periplasm)
   Phosphoenolpyruvate [cytosol] + N-Acetyl-D-glucosamine [periplasm] → N-Acetyl-D-glucosamine 6-phosphate [cytosol] + Pyruvate [cytosol]
   Genes: NZ_CP070062_1_3049 or NZ_CP070062_1_900 or (NZ_CP070062_1_3049 and NZ_CP070062_1_900) or (NZ_CP070062_1_326 and NZ_CP070062_1_900)

19. Acetate reversible transport via proton symport (periplasm)
   Acetate [periplasm] + H+ [periplasm] ⇌ Acetate [cytosol] + H+ [cytosol]
   Genes: NZ_CP070062_1_1539

20. Adenine transport via proton symport (reversible) (periplasm)
   Adenine [periplasm] + H+ [periplasm] ⇌ Adenine [cytosol] + H+ [cytosol]
   Genes: NZ_CP070062_1_3050

21. L-alanine transport via ABC system (periplasm)
   ATP [cytosol] + H2O [cytosol] + L-Alanine [periplasm] → ADP [cytosol] + L-Alanine [cytosol] + H+ [cytosol] + Phosphate [cytosol]
   Genes: NZ_CP070062_1_908

22. D-alanyl-D-alanine (DalaDala) transport via ABC system (periplasm)
   ATP [cytosol] + H2O [cytosol] + D-Alanyl-D-alanine [periplasm] → ADP [cytosol] + D-Alanyl-D-alanine [cytosol] + H+ [cytosol] + Phosphate [cytosol]
   Genes: NZ_CP070062_1_298 or NZ_CP070062_1_299 or (NZ_CP070062_1_298 and NZ_CP070062_1_299) or (NZ_CP070062_1_1486 and NZ_CP070062_1_297 and NZ_CP070062_1_3103) or (NZ_CP070062_1_297 and NZ_CP070062_1_301 and NZ_CP070062_1_3105) or (NZ_CP070062_1_1486 and NZ_CP070062_1_297 and NZ_CP070062_1_3103 and NZ_CP070062_1_3105)

23. L-alanine transport in via sodium symport (periplasm)
   L-Alanine [periplasm] + Sodium [periplasm] → L-Alanine [cytosol] + Sodium [cytosol]
   Genes: NZ_CP070062_1_573

24. L-arginine transport via ABC system (periplasm), EC 3.6.3.21
   ATP [cytosol] + H2O [cytosol] + L-Arginine [periplasm] → ADP [cytosol] + L-Arginine [cytosol] + H+ [cytosol] + Phosphate [cytosol]
   Genes: NZ_CP070062_1_2271 or NZ_CP070062_1_908 or (NZ_CP070062_1_2500 and NZ_CP070062_1_2859)

25. L-aspartate transport via ABC system (periplasm), EC 3.6.3.21
   ATP [cytosol] + H2O [cytosol] + L-Aspartate [periplasm] → ADP [cytosol] + L-Aspartate [cytosol] + H+ [cytosol] + Phosphate [cytosol]
   Genes: NZ_CP070062_1_802

26. Aspartate transport via proton symport (2 H) (periplasm)
   L-Aspartate [periplasm] + 2 H+ [periplasm] → L-Aspartate [cytosol] + 2 H+ [cytosol]
   Genes: NZ_CP070062_1_1539

27. L-aspartate transport in via proton symport (periplasm)
   L-Aspartate [periplasm] + H+ [periplasm] → L-Aspartate [cytosol] + H+ [cytosol]
   Genes: NZ_CP070062_1_1539

28. L-Cysteinylglycine (Cys-Gly) transport via ABC system (periplasm)
   ATP [cytosol] + H2O [cytosol] + Cys-Gly [periplasm] → ADP [cytosol] + Cys-Gly [cytosol] + H+ [cytosol] + Phosphate [cytosol]
   Genes: (NZ_CP070062_1_1486 and NZ_CP070062_1_297 and NZ_CP070062_1_3103) or (NZ_CP070062_1_297 and NZ_CP070062_1_301 and NZ_CP070062_1_3105) or (NZ_CP070062_1_1486 and NZ_CP070062_1_297 and NZ_CP070062_1_3103 and NZ_CP070062_1_3105)

29. D-carnitine transport via ABC system (periplasm)
   ATP [cytosol] + H2O [cytosol] + D-Carnitine [periplasm] → ADP [cytosol] + D-Carnitine [cytosol] + H+ [cytosol] + Phosphate [cytosol]
   Genes: NZ_CP070062_1_2139 or NZ_CP070062_1_802

30. D-carnitine outward transport (H+ antiport)
   D-Carnitine [periplasm] + H+ [periplasm] ⇌ D-Carnitine [cytosol] + H+ [cytosol]

31. Cytosine transport in via proton symport (periplasm)
   Cytosine [periplasm] + H+ [periplasm] → Cytosine [cytosol] + H+ [cytosol]
   Genes: NZ_CP070062_1_1513

32. Copper transport via ABC system (periplasm), EC 3.6.3.4
   ATP [cytosol] + H2O [cytosol] + Cu2+ [periplasm] → ADP [cytosol] + Cu2+ [cytosol] + H+ [cytosol] + Phosphate [cytosol]
   Genes: NZ_CP070062_1_145 and NZ_CP070062_1_920

33. Iron (II) transport via ABC system (GTP) (periplasm)
   GTP [cytosol] + H2O [cytosol] + Fe2+ [periplasm] → Fe2+ [cytosol] + GDP [cytosol] + H+ [cytosol] + Phosphate [cytosol]
   Genes: NZ_CP070062_1_269

34. Iron (III) transport via ABC system (GTP) (periplasm)
   GTP [cytosol] + H2O [cytosol] + Fe3+ [periplasm] → Fe3+ [cytosol] + GDP [cytosol] + H+ [cytosol] + Phosphate [cytosol]
   Genes: NZ_CP070062_1_269

35. Fructoselysine transport via proton symport (periplasm)
   Fructoselysine [periplasm] + H+ [periplasm] → Fructoselysine [cytosol] + H+ [cytosol]

36. Fructose transport via PEP:Pyr PTS (f6p generating) (periplasm)
   Phosphoenolpyruvate [cytosol] + D-Fructose [periplasm] → D-Fructose 6-phosphate [cytosol] + Pyruvate [cytosol]
   Genes: NZ_CP070062_1_3049 or NZ_CP070062_1_900 or (NZ_CP070062_1_3049 and NZ_CP070062_1_900)

37. D-fructose transport via PEP:Pyr PTS (periplasm)
   Phosphoenolpyruvate [cytosol] + D-Fructose [periplasm] → D-Fructose 1-phosphate [cytosol] + Pyruvate [cytosol]
   Genes: (NZ_CP070062_1_1088 and NZ_CP070062_1_900) or (NZ_CP070062_1_3048 and NZ_CP070062_1_3049) or (NZ_CP070062_1_3049 and NZ_CP070062_1_900)

38. Fumarate transport via proton symport (2 H) (periplasm)
   Fumarate [periplasm] + 2 H+ [periplasm] → Fumarate [cytosol] + 2 H+ [cytosol]
   Genes: NZ_CP070062_1_1539

39. D-galactose transport via ABC system (periplasm), EC 3.6.3.17
   ATP [cytosol] + H2O [cytosol] + D-Galactose [periplasm] → ADP [cytosol] + D-Galactose [cytosol] + H+ [cytosol] + Phosphate [cytosol]
   Genes: (NZ_CP070062_1_1802 and NZ_CP070062_1_1803) or (NZ_CP070062_1_1802 and NZ_CP070062_1_1804) or (NZ_CP070062_1_2476 and NZ_CP070062_1_2477) or (NZ_CP070062_1_2477 and NZ_CP070062_1_2478) or (NZ_CP070062_1_1802 and NZ_CP070062_1_1803 and NZ_CP070062_1_1804) or (NZ_CP070062_1_2476 and NZ_CP070062_1_2477 and NZ_CP070062_1_2478) or (NZ_CP070062_1_2476 and NZ_CP070062_1_2477 and NZ_CP070062_1_2479) or (NZ_CP070062_1_2476 and NZ_CP070062_1_2478 and NZ_CP070062_1_2479) or (NZ_CP070062_1_2477 and NZ_CP070062_1_2478 and NZ_CP070062_1_2479) or (NZ_CP070062_1_2476 and NZ_CP070062_1_2477 and NZ_CP070062_1_2478 and NZ_CP070062_1_2479)

40. D-glucose transport via ABC system (periplasm), EC 3.6.3.17
   ATP [cytosol] + H2O [cytosol] + D-Glucose [periplasm] → ADP [cytosol] + D-Glucose [cytosol] + H+ [cytosol] + Phosphate [cytosol]
   Genes: NZ_CP070062_1_1177 or (NZ_CP070062_1_1802 and NZ_CP070062_1_1803) or (NZ_CP070062_1_1802 and NZ_CP070062_1_1804) or (NZ_CP070062_1_1802 and NZ_CP070062_1_1803 and NZ_CP070062_1_1804)

41. D-gluconate transport via proton symport, reversible (periplasm)
   D-Gluconate [periplasm] + H+ [periplasm] ⇌ D-Gluconate [cytosol] + H+ [cytosol]
   Genes: NZ_CP070062_1_1017

42. D-glucose transport via PEP:Pyr PTS (periplasm)
   Phosphoenolpyruvate [cytosol] + D-Glucose [periplasm] → D-Glucose 6-phosphate [cytosol] + Pyruvate [cytosol]
   Genes: NZ_CP070062_1_3049 or NZ_CP070062_1_900 or (NZ_CP070062_1_3049 and NZ_CP070062_1_900)

43. L-glutamine transport via ABC system (periplasm), EC 3.6.3.21
   ATP [cytosol] + H2O [cytosol] + L-Glutamine [periplasm] → ADP [cytosol] + L-Glutamine [cytosol] + H+ [cytosol] + Phosphate [cytosol]
   Genes: NZ_CP070062_1_908 or (NZ_CP070062_1_2500 and NZ_CP070062_1_2859) or (NZ_CP070062_1_1092 and NZ_CP070062_1_1093 and NZ_CP070062_1_2271) or (NZ_CP070062_1_1092 and NZ_CP070062_1_2271 and NZ_CP070062_1_2498)

44. L-glutamate transport via ABC system (periplasm), EC 3.6.3.21
   ATP [cytosol] + H2O [cytosol] + L-Glutamate [periplasm] → ADP [cytosol] + L-Glutamate [cytosol] + H+ [cytosol] + Phosphate [cytosol]
   Genes: NZ_CP070062_1_802

45. L-glutamate transport via proton symport, reversible (periplasm)
   L-Glutamate [periplasm] + H+ [periplasm] ⇌ L-Glutamate [cytosol] + H+ [cytosol]
   Genes: NZ_CP070062_1_1539

46. Sn-Glycerol 3-phosphate transport via ABC system (periplasm), EC 3.6.3.20
   ATP [cytosol] + H2O [cytosol] + Glycerol 3-phosphate [periplasm] → ADP [cytosol] + Glycerol 3-phosphate [cytosol] + H+ [cytosol] + Phosphate [cytosol]
   Genes: NZ_CP070062_1_976

47. Glycerol transport via channel (periplasm)
   Glycerol [cytosol] ⇌ Glycerol [periplasm]
   Genes: none (spontaneous)

48. Glycine transport in via sodium symport (periplasm)
   Glycine [periplasm] + Sodium [periplasm] → Glycine [cytosol] + Sodium [cytosol]
   Genes: NZ_CP070062_1_573

49. Guanine transport in via proton symport (periplasm)
   Guanine [periplasm] + H+ [periplasm] → Guanine [cytosol] + H+ [cytosol]
   Genes: NZ_CP070062_1_3050

50. H2O transport via diffusion (periplasm)
   H2O [periplasm] ⇌ H2O [cytosol]
   Genes: none (spontaneous)

51. L-histidine transport via ABC system (periplasm), EC 3.6.3.21
   ATP [cytosol] + H2O [cytosol] + L-Histidine [periplasm] → ADP [cytosol] + H+ [cytosol] + L-Histidine [cytosol] + Phosphate [cytosol]
   Genes: NZ_CP070062_1_2271 or NZ_CP070062_1_908 or (NZ_CP070062_1_2500 and NZ_CP070062_1_2859)

52. L-histidine reversible transport via proton symport (periplasm)
   H+ [periplasm] + L-Histidine [periplasm] ⇌ H+ [cytosol] + L-Histidine [cytosol]

53. Hypoxanthine transport in via proton symport (periplasm)
   H+ [periplasm] + Hypoxanthine [periplasm] → H+ [cytosol] + Hypoxanthine [cytosol]
   Genes: NZ_CP070062_1_3050

54. Hypoxanthine transport (periplasm)
   Hypoxanthine [periplasm] ⇌ Hypoxanthine [cytosol]

55. L-isoleucine transport via ABC system (periplasm)
   ATP [cytosol] + H2O [cytosol] + L-Isoleucine [periplasm] → ADP [cytosol] + H+ [cytosol] + L-Isoleucine [cytosol] + Phosphate [cytosol]
   Genes: NZ_CP070062_1_908

56. L-alanyl-L-glutamate transport in via proton symport (periplasm)
   L-alanine-L-glutamate [periplasm] + H+ [periplasm] → L-alanine-L-glutamate [cytosol] + H+ [cytosol]
   Genes: NZ_CP070062_1_2 or NZ_CP070062_1_2867

57. L-leucine transport via ABC system (periplasm)
   ATP [cytosol] + H2O [cytosol] + L-Leucine [periplasm] → ADP [cytosol] + H+ [cytosol] + L-Leucine [cytosol] + Phosphate [cytosol]
   Genes: NZ_CP070062_1_908

58. Lipoate transport via proton symport (periplasm)
   H+ [periplasm] + Lipoate [periplasm] → H+ [cytosol] + Lipoate [cytosol]

59. L-lysine transport via ABC system (periplasm), EC 3.6.3.21
   ATP [cytosol] + H2O [cytosol] + L-Lysine [periplasm] → ADP [cytosol] + H+ [cytosol] + L-Lysine [cytosol] + Phosphate [cytosol]
   Genes: NZ_CP070062_1_2271 or NZ_CP070062_1_908 or (NZ_CP070062_1_2500 and NZ_CP070062_1_2859) or (NZ_CP070062_1_2858 and NZ_CP070062_1_2859)

60. Malate transport via proton symport (2 H) (periplasm)
   2 H+ [periplasm] + L-Malate [periplasm] → 2 H+ [cytosol] + L-Malate [cytosol]
   Genes: NZ_CP070062_1_1539

61. Maltohexaose transport via ABC system (periplasm)
   ATP [cytosol] + H2O [cytosol] + Maltohexaose [periplasm] → ADP [cytosol] + H+ [cytosol] + Maltohexaose [cytosol] + Phosphate [cytosol]
   Genes: NZ_CP070062_1_2487

62. Nitrate transport via ABC system (periplasm), EC 3.6.3.26
   ATP [cytosol] + H2O [cytosol] + Nitrate [periplasm] → ADP [cytosol] + H+ [cytosol] + Nitrate [cytosol] + Phosphate [cytosol]
   Genes: NZ_CP070062_1_81

63. Ornithine transport via ABC system (periplasm), EC 3.6.3.21
   ATP [cytosol] + H2O [cytosol] + Ornithine [periplasm] → ADP [cytosol] + H+ [cytosol] + Ornithine [cytosol] + Phosphate [cytosol]
   Genes: NZ_CP070062_1_2271 or NZ_CP070062_1_908

64. Phosphatidate transport via ABC system (n-C12:0, periplasm)
   ATP [cytosol] + H2O [cytosol] + 1,2-didodecanoyl-sn-glycerol 3-phosphate [cytosol] → ADP [cytosol] + H+ [cytosol] + Phosphate [cytosol] + 1,2-didodecanoyl-sn-glycerol 3-phosphate [periplasm]
   Genes: NZ_CP070062_1_1011 or NZ_CP070062_1_1894 or NZ_CP070062_1_979

65. Phosphatidate transport via ABC system (n-C14:0, periplasm)
   ATP [cytosol] + H2O [cytosol] + 1,2-ditetradecanoyl-sn-glycerol 3-phosphate [cytosol] → ADP [cytosol] + H+ [cytosol] + Phosphate [cytosol] + 1,2-ditetradecanoyl-sn-glycerol 3-phosphate [periplasm]
   Genes: NZ_CP070062_1_1011 or NZ_CP070062_1_1894 or NZ_CP070062_1_979

66. Phosphatidate transport via ABC system (n-C14:1, periplasm)
   ATP [cytosol] + H2O [cytosol] + 1,2-ditetradec-7-enoyl-sn-glycerol 3-phosphate [cytosol] → ADP [cytosol] + H+ [cytosol] + Phosphate [cytosol] + 1,2-ditetradec-7-enoyl-sn-glycerol 3-phosphate [periplasm]
   Genes: NZ_CP070062_1_1011 or NZ_CP070062_1_1894 or NZ_CP070062_1_979

67. Phosphatidate transport via ABC system (n-C16:0, periplasm)
   ATP [cytosol] + H2O [cytosol] + 1,2-dihexadecanoyl-sn-glycerol 3-phosphate [cytosol] → ADP [cytosol] + H+ [cytosol] + Phosphate [cytosol] + 1,2-dihexadecanoyl-sn-glycerol 3-phosphate [periplasm]
   Genes: NZ_CP070062_1_1011 or NZ_CP070062_1_1894 or NZ_CP070062_1_979

68. Phosphatidate transport via ABC system (n-C16:1, periplasm)
   ATP [cytosol] + H2O [cytosol] + 1,2-dihexadec-9-enoyl-sn-glycerol 3-phosphate [cytosol] → ADP [cytosol] + H+ [cytosol] + Phosphate [cytosol] + 1,2-dihexadec-9-enoyl-sn-glycerol 3-phosphate [periplasm]
   Genes: NZ_CP070062_1_1011 or NZ_CP070062_1_1894 or NZ_CP070062_1_979

69. Phosphatidate transport via ABC system (n-C18:0, periplasm)
   ATP [cytosol] + H2O [cytosol] + 1,2-dioctadecanoyl-sn-glycerol 3-phosphate [cytosol] → ADP [cytosol] + H+ [cytosol] + Phosphate [cytosol] + 1,2-dioctadecanoyl-sn-glycerol 3-phosphate [periplasm]
   Genes: NZ_CP070062_1_1011 or NZ_CP070062_1_1894 or NZ_CP070062_1_979

70. Phosphatidate transport via ABC system (n-C18:1, periplasm)
   ATP [cytosol] + H2O [cytosol] + 1,2-dioctadec-11-enoyl-sn-glycerol 3-phosphate [cytosol] → ADP [cytosol] + H+ [cytosol] + Phosphate [cytosol] + 1,2-dioctadec-11-enoyl-sn-glycerol 3-phosphate [periplasm]
   Genes: NZ_CP070062_1_1011 or NZ_CP070062_1_1894 or NZ_CP070062_1_979

71. Phosphatidylethanolamine transport via ABC system (n-C12:0, periplasm)
   ATP [cytosol] + H2O [cytosol] + Phosphatidylethanolamine (didodecanoyl, n-C12:0) [cytosol] → ADP [cytosol] + H+ [cytosol] + Phosphate [cytosol] + Phosphatidylethanolamine (didodecanoyl, n-C12:0) [periplasm]
   Genes: NZ_CP070062_1_1011 or NZ_CP070062_1_1894 or NZ_CP070062_1_913 or NZ_CP070062_1_979

72. Phosphatidylethanolamine transport via ABC system (n-C14:0, periplasm)
   ATP [cytosol] + H2O [cytosol] + Phosphatidylethanolamine (ditetradecanoyl, n-C14:0) [cytosol] → ADP [cytosol] + H+ [cytosol] + Phosphate [cytosol] + Phosphatidylethanolamine (ditetradecanoyl, n-C14:0) [periplasm]
   Genes: NZ_CP070062_1_1011 or NZ_CP070062_1_1894 or NZ_CP070062_1_979

73. Phosphatidylethanolamine transport via ABC system (n-C14:1, periplasm)
   ATP [cytosol] + H2O [cytosol] + Phosphatidylethanolamine (ditetradec-7-enoyl, n-C14:1) [cytosol] → ADP [cytosol] + H+ [cytosol] + Phosphate [cytosol] + Phosphatidylethanolamine (ditetradec-7-enoyl, n-C14:1) [periplasm]
   Genes: NZ_CP070062_1_1011 or NZ_CP070062_1_1894 or NZ_CP070062_1_979

74. Phosphatidylethanolamine transport via ABC system (n-C16:0, periplasm)
   ATP [cytosol] + H2O [cytosol] + Phosphatidylethanolamine (dihexadecanoyl, n-C16:0) [cytosol] → ADP [cytosol] + H+ [cytosol] + Phosphate [cytosol] + Phosphatidylethanolamine (dihexadecanoyl, n-C16:0) [periplasm]
   Genes: NZ_CP070062_1_1011 or NZ_CP070062_1_1894 or NZ_CP070062_1_913 or NZ_CP070062_1_979

75. Phosphatidylethanolamine transport via ABC system (n-C16:1, periplasm)
   ATP [cytosol] + H2O [cytosol] + Phosphatidylethanolamine (dihexadec-9enoyl, n-C16:1) [cytosol] → ADP [cytosol] + H+ [cytosol] + Phosphate [cytosol] + Phosphatidylethanolamine (dihexadec-9enoyl, n-C16:1) [periplasm]
   Genes: NZ_CP070062_1_1011 or NZ_CP070062_1_1894 or NZ_CP070062_1_913 or NZ_CP070062_1_979

76. Phosphatidylethanolamine transport via ABC system (n-C18:0, periplasm)
   ATP [cytosol] + H2O [cytosol] + Phosphatidylethanolamine (dioctadecanoyl, n-C18:0) [cytosol] → ADP [cytosol] + H+ [cytosol] + Phosphate [cytosol] + Phosphatidylethanolamine (dioctadecanoyl, n-C18:0) [periplasm]
   Genes: NZ_CP070062_1_1011 or NZ_CP070062_1_1894 or NZ_CP070062_1_913 or NZ_CP070062_1_979

77. Phosphatidylethanolamine transport via ABC system (n-C18:1, periplasm)
   ATP [cytosol] + H2O [cytosol] + Phosphatidylethanolamine (dioctadec-11-enoyl, n-C18:1) [cytosol] → ADP [cytosol] + H+ [cytosol] + Phosphate [cytosol] + Phosphatidylethanolamine (dioctadec-11-enoyl, n-C18:1) [periplasm]
   Genes: NZ_CP070062_1_1011 or NZ_CP070062_1_1894 or NZ_CP070062_1_913 or NZ_CP070062_1_979

78. Phosphatidylglycerol transport via ABC system (n-C12:0, periplasm)
   ATP [cytosol] + H2O [cytosol] + Phosphatidylglycerol (didodecanoyl, n-C12:0) [cytosol] → ADP [cytosol] + H+ [cytosol] + Phosphate [cytosol] + Phosphatidylglycerol (didodecanoyl, n-C12:0) [periplasm]
   Genes: NZ_CP070062_1_1011 or NZ_CP070062_1_1894 or NZ_CP070062_1_979

79. Phosphatidylglycerol transport via ABC system (n-C14:0, periplasm)
   ATP [cytosol] + H2O [cytosol] + Phosphatidylglycerol (ditetradecanoyl, n-C14:0) [cytosol] → ADP [cytosol] + H+ [cytosol] + Phosphate [cytosol] + Phosphatidylglycerol (ditetradecanoyl, n-C14:0) [periplasm]
   Genes: NZ_CP070062_1_1011 or NZ_CP070062_1_1894 or NZ_CP070062_1_979

80. Phosphatidylglycerol transport via ABC system (n-C14:1, periplasm)
   ATP [cytosol] + H2O [cytosol] + Phosphatidylglycerol (ditetradec-7-enoyl, n-C14:1) [cytosol] → ADP [cytosol] + H+ [cytosol] + Phosphate [cytosol] + Phosphatidylglycerol (ditetradec-7-enoyl, n-C14:1) [periplasm]
   Genes: NZ_CP070062_1_1011 or NZ_CP070062_1_1894 or NZ_CP070062_1_979

81. Phosphatidylglycerol transport via ABC system (n-C16:0, periplasm)
   ATP [cytosol] + H2O [cytosol] + Phosphatidylglycerol (dihexadecanoyl, n-C16:0) [cytosol] → ADP [cytosol] + H+ [cytosol] + Phosphate [cytosol] + Phosphatidylglycerol (dihexadecanoyl, n-C16:0) [periplasm]
   Genes: NZ_CP070062_1_1011 or NZ_CP070062_1_1894 or NZ_CP070062_1_979

82. Phosphatidylglycerol transport via ABC system (n-C16:1, periplasm)
   ATP [cytosol] + H2O [cytosol] + Phosphatidylglycerol (dihexadec-9-enoyl, n-C16:1) [cytosol] → ADP [cytosol] + H+ [cytosol] + Phosphate [cytosol] + Phosphatidylglycerol (dihexadec-9-enoyl, n-C16:1) [periplasm]
   Genes: NZ_CP070062_1_1011 or NZ_CP070062_1_1894 or NZ_CP070062_1_979

83. Phosphatidylglycerol transport via ABC system (n-C18:0, periplasm)
   ATP [cytosol] + H2O [cytosol] + Phosphatidylglycerol (dioctadecanoyl, n-C18:0) [cytosol] → ADP [cytosol] + H+ [cytosol] + Phosphate [cytosol] + Phosphatidylglycerol (dioctadecanoyl, n-C18:0) [periplasm]
   Genes: NZ_CP070062_1_1011 or NZ_CP070062_1_1894 or NZ_CP070062_1_979

84. Phosphatidylglycerol transport via ABC system (n-C18:1, periplasm)
   ATP [cytosol] + H2O [cytosol] + Phosphatidylglycerol (dioctadec-11-enoyl, n-C18:1) [cytosol] → ADP [cytosol] + H+ [cytosol] + Phosphate [cytosol] + Phosphatidylglycerol (dioctadec-11-enoyl, n-C18:1) [periplasm]
   Genes: NZ_CP070062_1_1011 or NZ_CP070062_1_1894 or NZ_CP070062_1_979

85. Phosphatidylglycerophosphate transport via ABC system (n-C12:0, periplasm)
   ATP [cytosol] + H2O [cytosol] + Phosphatidylglycerophosphate (didodecanoyl, n-C12:0) [cytosol] → ADP [cytosol] + H+ [cytosol] + Phosphate [cytosol] + Phosphatidylglycerophosphate (didodecanoyl, n-C12:0) [periplasm]
   Genes: NZ_CP070062_1_1011 or NZ_CP070062_1_1894 or NZ_CP070062_1_913 or NZ_CP070062_1_979

86. Phosphatidylglycerophosphate transport via ABC system (n-C14:0, periplasm)
   ATP [cytosol] + H2O [cytosol] + Phosphatidylglycerophosphate (ditetradecanoyl, n-C14:0) [cytosol] → ADP [cytosol] + H+ [cytosol] + Phosphate [cytosol] + Phosphatidylglycerophosphate (ditetradecanoyl, n-C14:0) [periplasm]
   Genes: NZ_CP070062_1_1011 or NZ_CP070062_1_1894 or NZ_CP070062_1_979

87. Phosphatidylglycerophosphate transport via ABC system (n-C14:1, periplasm)
   ATP [cytosol] + H2O [cytosol] + Phosphatidylglycerophosphate (ditetradec-7-enoyl, n-C14:1) [cytosol] → ADP [cytosol] + H+ [cytosol] + Phosphate [cytosol] + Phosphatidylglycerophosphate (ditetradec-7-enoyl, n-C14:1) [periplasm]
   Genes: NZ_CP070062_1_1011 or NZ_CP070062_1_1894 or NZ_CP070062_1_979

88. Phosphatidylglycerophosphate transport via ABC system (n-C16:0, periplasm)
   ATP [cytosol] + H2O [cytosol] + Phosphatidylglycerophosphate (dihexadecanoyl, n-C16:0) [cytosol] → ADP [cytosol] + H+ [cytosol] + Phosphate [cytosol] + Phosphatidylglycerophosphate (dihexadecanoyl, n-C16:0) [periplasm]
   Genes: NZ_CP070062_1_1011 or NZ_CP070062_1_1894 or NZ_CP070062_1_913 or NZ_CP070062_1_979

89. Phosphatidylglycerophosphate transport via ABC system (n-C16:1, periplasm)
   ATP [cytosol] + H2O [cytosol] + Phosphatidylglycerophosphate (dihexadec-9-enoyl, n-C16:1) [cytosol] → ADP [cytosol] + H+ [cytosol] + Phosphate [cytosol] + Phosphatidylglycerophosphate (dihexadec-9-enoyl, n-C16:1) [periplasm]
   Genes: NZ_CP070062_1_1011 or NZ_CP070062_1_1894 or NZ_CP070062_1_913 or NZ_CP070062_1_979

90. Phosphatidylglycerophosphate transport via ABC system (n-C18:0, periplasm)
   ATP [cytosol] + H2O [cytosol] + Phosphatidylglycerophosphate (dioctadecanoyl, n-C18:0) [cytosol] → ADP [cytosol] + H+ [cytosol] + Phosphate [cytosol] + Phosphatidylglycerophosphate (dioctadecanoyl, n-C18:0) [periplasm]
   Genes: NZ_CP070062_1_1011 or NZ_CP070062_1_1894 or NZ_CP070062_1_913 or NZ_CP070062_1_979

91. Phosphatidylglycerophosphate transport via ABC system (n-C18:1, periplasm)
   ATP [cytosol] + H2O [cytosol] + Phosphatidylglycerophosphate (dioctadec-11-enoyl, n-C18:1) [cytosol] → ADP [cytosol] + H+ [cytosol] + Phosphate [cytosol] + Phosphatidylglycerophosphate (dioctadec-11-enoyl, n-C18:1) [periplasm]
   Genes: NZ_CP070062_1_1011 or NZ_CP070062_1_1894 or NZ_CP070062_1_913 or NZ_CP070062_1_979

92. Protoheme transport via ABC system (periplasm), EC 3.6.3.41
   ATP [cytosol] + H2O [cytosol] + Protoheme [cytosol] → ADP [cytosol] + H+ [cytosol] + Phosphate [cytosol] + Protoheme [periplasm]
   Genes: NZ_CP070062_1_2980 and NZ_CP070062_1_750

93. Phosphate transport in via three Na+ symporter (periplasm)
   3 Sodium [periplasm] + Phosphate [periplasm] → 3 Sodium [cytosol] + Phosphate [cytosol]
   Genes: NZ_CP070062_1_1701

94. Inorganic diphosphatase (one proton translocation) (periplasm), EC 3.6.1.1
   H2O [cytosol] + Diphosphate [cytosol] → 2 Phosphate [cytosol] + H+ [periplasm]
   Genes: NZ_CP070062_1_2937

95. L-proline transport via ABC system (periplasm)
   ATP [cytosol] + H2O [cytosol] + L-Proline [periplasm] → ADP [cytosol] + H+ [cytosol] + Phosphate [cytosol] + L-Proline [cytosol]
   Genes: NZ_CP070062_1_2037 or NZ_CP070062_1_2139 or NZ_CP070062_1_802 or NZ_CP070062_1_908

96. L-Prolinylglycine (Pro-Gly) transport via ABC system (periplasm)
   ATP [cytosol] + H2O [cytosol] + L-Prolinylglycine [periplasm] → ADP [cytosol] + H+ [cytosol] + Phosphate [cytosol] + L-Prolinylglycine [cytosol]
   Genes: (NZ_CP070062_1_1486 and NZ_CP070062_1_297 and NZ_CP070062_1_3103) or (NZ_CP070062_1_297 and NZ_CP070062_1_301 and NZ_CP070062_1_3105) or (NZ_CP070062_1_1486 and NZ_CP070062_1_297 and NZ_CP070062_1_3103 and NZ_CP070062_1_3105)

97. Putrescine transport via ABC system (periplasm), EC 3.6.3.31
   ATP [cytosol] + H2O [cytosol] + Putrescine [periplasm] → ADP [cytosol] + H+ [cytosol] + Phosphate [cytosol] + Putrescine [cytosol]
   Genes: NZ_CP070062_1_1589 or NZ_CP070062_1_603 or (NZ_CP070062_1_1589 and NZ_CP070062_1_1590) or (NZ_CP070062_1_1589 and NZ_CP070062_1_2943) or (NZ_CP070062_1_2943 and NZ_CP070062_1_2945) or (NZ_CP070062_1_2944 and NZ_CP070062_1_2945) or (NZ_CP070062_1_1589 and NZ_CP070062_1_1590 and NZ_CP070062_1_1591)

98. D-ribose transport via ABC system (periplasm), EC 3.6.3.17
   ATP [cytosol] + H2O [cytosol] + D-Ribose [periplasm] → ADP [cytosol] + H+ [cytosol] + Phosphate [cytosol] + D-Ribose [cytosol]
   Genes: NZ_CP070062_1_1542 or NZ_CP070062_1_1544 or NZ_CP070062_1_2861 or (NZ_CP070062_1_1524 and NZ_CP070062_1_1541) or (NZ_CP070062_1_1542 and NZ_CP070062_1_557) or (NZ_CP070062_1_2476 and NZ_CP070062_1_2477) or (NZ_CP070062_1_2477 and NZ_CP070062_1_2478) or (NZ_CP070062_1_1541 and NZ_CP070062_1_1542 and NZ_CP070062_1_557) or (NZ_CP070062_1_1541 and NZ_CP070062_1_1599 and NZ_CP070062_1_557) or (NZ_CP070062_1_2476 and NZ_CP070062_1_2477 and NZ_CP070062_1_2478) or (NZ_CP070062_1_2476 and NZ_CP070062_1_2477 and NZ_CP070062_1_2479) or (NZ_CP070062_1_2476 and NZ_CP070062_1_2478 and NZ_CP070062_1_2479) or (NZ_CP070062_1_2477 and NZ_CP070062_1_2478 and NZ_CP070062_1_2479) or (NZ_CP070062_1_2476 and NZ_CP070062_1_2477 and NZ_CP070062_1_2478 and NZ_CP070062_1_2479)

99. L-serine reversible transport via proton symport (periplasm)
   H+ [periplasm] + L-Serine [periplasm] ⇌ H+ [cytosol] + L-Serine [cytosol]

100. Sulfite transport via ABC system (periplasm)
   ATP [cytosol] + H2O [cytosol] + Sulfite [periplasm] → ADP [cytosol] + H+ [cytosol] + Phosphate [cytosol] + Sulfite [cytosol]
   Genes: NZ_CP070062_1_2945

101. Succinate transport via proton symport (2 H) (periplasm)
   2 H+ [periplasm] + Succinate [periplasm] → 2 H+ [cytosol] + Succinate [cytosol]
   Genes: NZ_CP070062_1_1539

102. Sucrose transport via PEP:Pyr  (periplasm)
   Phosphoenolpyruvate [cytosol] + Sucrose [periplasm] → Pyruvate [cytosol] + Sucrose 6-phosphate [cytosol]
   Genes: NZ_CP070062_1_1888 or (NZ_CP070062_1_3049 and NZ_CP070062_1_900)

103. L-threonine transport via ABC system (periplasm)
   ATP [cytosol] + H2O [cytosol] + L-Threonine [periplasm] → ADP [cytosol] + H+ [cytosol] + Phosphate [cytosol] + L-Threonine [cytosol]
   Genes: NZ_CP070062_1_908

104. L-valine transport via ABC system (periplasm)
   ATP [cytosol] + H2O [cytosol] + L-Valine [periplasm] → ADP [cytosol] + H+ [cytosol] + Phosphate [cytosol] + L-Valine [cytosol]
   Genes: NZ_CP070062_1_908

105. L-valine reversible transport via proton symport (periplasm)
   H+ [periplasm] + L-Valine [periplasm] ⇌ H+ [cytosol] + L-Valine [cytosol]
   Genes: NZ_CP070062_1_1143

106. L-xylulose transport in via proton symport (periplasm)
   H+ [periplasm] + L-Xylulose [periplasm] → H+ [cytosol] + L-Xylulose [cytosol]
   Genes: NZ_CP070062_1_683 or (NZ_CP070062_1_682 and NZ_CP070062_1_683)

107. Chromate transport via ABC system (periplasm)
   ATP [cytosol] + H2O [cytosol] + Chromate [periplasm] → ADP [cytosol] + H+ [cytosol] + Phosphate [cytosol] + Chromate [cytosol]
   Genes: NZ_CP070062_1_2945

108. Chromate transport out via proton antiport (cytoplasm to periplasm)
   H+ [periplasm] + Chromate [cytosol] → H+ [cytosol] + Chromate [periplasm]
   Genes: NZ_CP070062_1_2581

109. L-cysteine export via ABC system (cytoplasm to periplasm), EC 3.6.3.21
   ATP [cytosol] + L-Cysteine [cytosol] + H2O [cytosol] → ADP [cytosol] + H+ [cytosol] + Phosphate [cytosol] + L-Cysteine [periplasm]
   Genes: NZ_CP070062_1_3116

110. L-cysteine uptake via ABC system (periplasm), EC 3.6.3.21
   ATP [cytosol] + H2O [cytosol] + L-Cysteine [periplasm] → ADP [cytosol] + L-Cysteine [cytosol] + H+ [cytosol] + Phosphate [cytosol]
   Genes: NZ_CP070062_1_2270 and NZ_CP070062_1_2271

111. D-arabinose transport via proton symport (periplasm)
   H+ [periplasm] + D Arabinose [periplasm] → H+ [cytosol] + D Arabinose [cytosol]

112. D-arabinose transport via proton antiport (periplasm)
   H+ [periplasm] + D Arabinose [cytosol] → H+ [cytosol] + D Arabinose [periplasm]
   Genes: NZ_CP070062_1_1889

113. Glutathione export via ABC system (cytoplasm to periplasm)
   ATP [cytosol] + Reduced glutathione [cytosol] + H2O [cytosol] → ADP [cytosol] + H+ [cytosol] + Phosphate [cytosol] + Reduced glutathione [periplasm]
   Genes: NZ_CP070062_1_2050 or NZ_CP070062_1_3116

114. Reduced glutathione via ABC system (periplasm)
   ATP [cytosol] + H2O [cytosol] + Reduced glutathione [periplasm] → ADP [cytosol] + Reduced glutathione [cytosol] + H+ [cytosol] + Phosphate [cytosol]
   Genes: NZ_CP070062_1_298 or (NZ_CP070062_1_298 and NZ_CP070062_1_299)

115. Melibiose transport in via symport (periplasm)
   H+ [periplasm] + Melibiose [periplasm] → H+ [cytosol] + Melibiose [cytosol]
   Genes: NZ_CP070062_1_1906

116. Melibiose transport in via antiport (periplasm)
   Melibiose [cytosol] + H+ [periplasm] → H+ [cytosol] + Melibiose [periplasm]

117. Spermidine transport via ABC system (periplasm), EC 3.6.3.31
   ATP [cytosol] + H2O [cytosol] + Spermidine [periplasm] → ADP [cytosol] + H+ [cytosol] + Phosphate [cytosol] + Spermidine [cytosol]
   Genes: NZ_CP070062_1_1589 or NZ_CP070062_1_603 or (NZ_CP070062_1_1589 and NZ_CP070062_1_1590) or (NZ_CP070062_1_2944 and NZ_CP070062_1_2945) or (NZ_CP070062_1_1589 and NZ_CP070062_1_1590 and NZ_CP070062_1_1591)

118. Spermidine transport out via proton antiport (periplasm)
   Spermidine [cytosol] + H+ [periplasm] → H+ [cytosol] + Spermidine [periplasm]

Genes: NZ_CP070062_1_3049, NZ_CP070062_1_900, NZ_CP070062_1_326, NZ_CP070062_1_1539, NZ_CP070062_1_3050, NZ_CP070062_1_908, NZ_CP070062_1_298, NZ_CP070062_1_299, NZ_CP070062_1_1486, NZ_CP070062_1_297, NZ_CP070062_1_3103, NZ_CP070062_1_301, NZ_CP070062_1_3105, NZ_CP070062_1_573, NZ_CP070062_1_2271, NZ_CP070062_1_2500, NZ_CP070062_1_2859, NZ_CP070062_1_802, NZ_CP070062_1_2139, NZ_CP070062_1_2945, NZ_CP070062_1_2581, NZ_CP070062_1_1513, NZ_CP070062_1_145, NZ_CP070062_1_920, NZ_CP070062_1_3116, NZ_CP070062_1_2270, NZ_CP070062_1_1889, NZ_CP070062_1_269, NZ_CP070062_1_1088, NZ_CP070062_1_3048, NZ_CP070062_1_1802, NZ_CP070062_1_1803, NZ_CP070062_1_1804, NZ_CP070062_1_2476, NZ_CP070062_1_2477, NZ_CP070062_1_2478, NZ_CP070062_1_2479, NZ_CP070062_1_1177, NZ_CP070062_1_1017, NZ_CP070062_1_1092, NZ_CP070062_1_1093, NZ_CP070062_1_2498, NZ_CP070062_1_976, NZ_CP070062_1_2050, NZ_CP070062_1_2, NZ_CP070062_1_2867, NZ_CP070062_1_2858, NZ_CP070062_1_2487, NZ_CP070062_1_1906, NZ_CP070062_1_81, NZ_CP070062_1_1011, NZ_CP070062_1_1894, NZ_CP070062_1_979, NZ_CP070062_1_913, NZ_CP070062_1_2980, NZ_CP070062_1_750, NZ_CP070062_1_1701, NZ_CP070062_1_2937, NZ_CP070062_1_2037, NZ_CP070062_1_1589, NZ_CP070062_1_603, NZ_CP070062_1_1590, NZ_CP070062_1_2943, NZ_CP070062_1_2944, NZ_CP070062_1_1591, NZ_CP070062_1_1542, NZ_CP070062_1_1544, NZ_CP070062_1_2861, NZ_CP070062_1_1524, NZ_CP070062_1_1541, NZ_CP070062_1_557, NZ_CP070062_1_1599, NZ_CP070062_1_1888, NZ_CP070062_1_1143, NZ_CP070062_1_683, NZ_CP070062_1_682

Subsystem: Transport, Inner Membrane